# Protein export - Providencia stuartii BE2467
KEGG pathway psta03060
Organism: Providencia stuartii BE2467 (Prokaryotes > Bacteria > Enterobacteria > Providencia)
The steps and any description are KEGG's general ones. This genome's genes are matched to them by orthology.
Only part of this genome's gene assignments is listed here.
Class: Genetic Information Processing > Folding, sorting and degradation

[Genes]
  BGK56_07625: arsenical pump-driving ATPase [K01551; EC 7.3.2.7, 7.3.-.-]
  ffs (BGK56_09785): signal recognition particle 4.5S RNA [K01983]
  BGK56_07055: preprotein translocase subunit SecA [K03070; EC 7.4.2.8]
  BGK56_06490: S26 family signal peptidase [K03100; EC 3.4.21.89]
  BGK56_10270: signal peptidase II [K03101; EC 3.4.23.36]
  BGK56_08645: signal recognition particle protein [K03106; EC 3.6.5.4]
  BGK56_16130: signal recognition particle-docking protein FtsY [K03110]
